Path2Models BMID000000142412: Pentose and glucuronate interconversions
Organism: Singulisphaera acidiphila (strain ATCC BAA-1392 / DSM 18658 / VKM B-2454 / MOB10)
13 reactions and 13 genes.
The model assigns no subsystems; reactions are grouped by the KEGG pathway of their KEGG reaction, so a group may be only a fragment of its pathway. Arrows are two-way because the pipeline did not curate directions.

- D-xylulose 5-phosphate(2-) <=> D-ribulose 5-phosphate(2-) in the intracellular. D-Ribulose-5-phosphate 3-epimerase (EC 5.1.3.1), encoded by Sinac_3210.
- H(+) + D-ribulose 5-phosphate(2-) + ADP <=> ATP + D-Ribulose in the intracellular. ATP:D-ribulose 5-phosphotransferase (EC 2.7.1.16, 2.7.1.47), encoded by Sinac_1070.
- L-xylulose 5-phosphate(2-) <=> L-ribulose 5-phosphate(2-) in the intracellular. L-ribulose-5-phosphate 3-epimerase (EC 5.-.-.-, 5.1.3.1, 5.1.3.22), encoded by Sinac_3788.
- H(+) + ADP + L-ribulose 5-phosphate(2-) <=> L-Ribulose + ATP in the intracellular. ATP:L-ribulose 5-phosphotransferase (EC 2.7.1.16), encoded by Sinac_1070.
- H(+) + D-xylulose 5-phosphate(2-) + ADP <=> ATP + D-Xylulose in the intracellular. ATP:D-xylulose 5-phosphotransferase (EC 2.7.1.17), encoded by Sinac_5693.
- D-xylose <=> D-Xylulose in the intracellular. D-xylose aldose-ketose-isomerase (EC 5.3.1.5), encoded by Sinac_1525 or Sinac_5668.
- H(+) + diphosphate(3-) + UDP-D-glucose(2-) <=> H(+) + UTP (3-) + alpha-D-glucose 1-phosphate(2-) in the intracellular. UTP:alpha-D-glucose-1-phosphate uridylyltransferase (EC 2.7.7.9), encoded by Sinac_2860.
- D-glucopyranuronate <=> D-fructuronate in the intracellular. D-glucuronate aldose-ketose-isomerase (EC 5.3.1.12), encoded by Sinac_4562 or Sinac_6593.
- D-Tagaturonate <=> alpha-D-galacturonate in the intracellular. D-Galacturonate aldose-ketose-isomerase (EC 5.3.1.12), encoded by Sinac_4562 or Sinac_6593.
- ATP + L-Xylulose <=> ADP + L-Xylulose 1-phosphate in the intracellular. ATP:L-xylulose 1-phosphotransferase (EC 2.7.1.5), encoded by Sinac_0260.
- H2O + UDP-D-glucose(2-) + 2 NAD(+) <=> 3 H(+) + 2 NADH(2-) + UDP-alpha-D-glucuronate(3-) in the intracellular. UDP-glucose:NAD+ 6-oxidoreductase (EC 1.1.1.22), encoded by Sinac_0213.
- H(+) + NADH(2-) + 3-deoxy-D-glycero-hexo-2,5-diulosonate <=> 2-dehydro-3-deoxy-D-gluconate + NAD(+) in the intracellular. 2-Dehydro-3-deoxy-D-gluconate:NAD+ 5-oxidoreductase (EC 1.1.1.125, 1.1.1.127), encoded by Sinac_6996.
- H2O + 2-dehydro-3-deoxy-D-gluconate <=> D-altronate in the intracellular. D-altronate hydro-lyase (2-dehydro-3-deoxy-D-gluconate-forming) (EC 4.2.1.7), encoded by Sinac_3221.